D-Glutamine and D-glutamate metabolism in Eggerthella sp. YY7918
Subsystem of KBase model GCF_000270285.1, a genome-scale metabolic model of Eggerthella sp. YY7918. It holds 3 reactions and 3 genes.
The model file names no subsystems; reactions are grouped by the subsystem or pathway that their identifiers have in BiGG, VMH, KEGG or MetaCyc, so a group may be only a fragment of its pathway.

1. UDP-N-acetylmuramate:L-alanine ligase (ADP-forming), EC 6.3.2.8
   ATP + L-Alanine + UDP-MurNAc => ADP + Phosphate + H+ + UDP-N-acetylmuramoyl-L-alanine  (cytosol)
   Genes: EGYY_RS04255

2. UDP-N-acetylmuramoyl-L-alanine:D-glutamate ligase(ADP-forming), EC 6.3.2.9
   ATP + D-Glutamate + UDP-N-acetylmuramoyl-L-alanine => ADP + Phosphate + H+ + UDP-N-acetylmuramoyl-L-alanyl-D-glutamate  (cytosol)
   Genes: EGYY_RS04240

3. glutamate racemase, EC 5.1.1.3
   L-Glutamate <=> D-Glutamate  (cytosol)
   Genes: EGYY_RS08745